One subsystem of blankName (saracardoso/Metabolic_Models), a genome-scale metabolic model of Homo sapiens: 18 reactions and 18 genes.

- 2-amino-3-oxoadipate + H+ → 5-aminolevulinate + CO2 in the mitochondria. MAR04657 (EC 2.3.1.37), encoded by ALAS1 or ALAS2 or CPNE7. PMID 7592562.
- 2 5-aminolevulinate → H+ + 2 H2O + porphobilinogen in the cytosol. MAR04744 (EC 4.2.1.24), encoded by ALAD. PMID 15144063, 2394940.
- H2O + 4 porphobilinogen → 4 H+ + hydroxymethylbilane + 4 NH3 in the cytosol. MAR04746 (EC 2.5.1.61), encoded by HMBS. PMID 1418238.
- hydroxymethylbilane → H2O + uroporphyrinogen III in the cytosol. MAR04748 (EC 4.2.1.75), encoded by UROS. PMID 3138984, 6466301, 7092213.
- 4 H+ + uroporphyrinogen III → 4 CO2 + coproporphyrinogen III in the cytosol. MAR04750 (EC 4.1.1.37), encoded by UROD.
- coproporphyrinogen III + 2 H+ + O2 → 2 CO2 + 2 H2O + protoporphyrinogen IX in the cytosol. MAR04752 (EC 1.3.3.3), encoded by CPOX. PMID 11248690, 16176984, 16239244.
- 3 O2 + protoporphyrinogen IX → 3 H2O2 + protoporphyrin in the cytosol. MAR04757 (EC 1.3.3.4), encoded by PPOX. Closed in the default model.
- coproporphyrin III + 6 H+ ⇌ coproporphyrinogen III in the cytosol. MAR04770, no gene assigned. PMID 11281297.
- 6 H+ + uroporphyrin I ⇌ uroporphyrinogen III in the cytosol. MAR04769, no gene assigned. PMID 11281297.
- H2O + uroporphyrinogen I ⇌ hydroxymethylbilane in the cytosol. MAR04771, no gene assigned.
- 3 O2 + protoporphyrinogen IX → 3 H2O2 + protoporphyrin in the mitochondria. MAR04755 (EC 1.3.3.4), encoded by PPOX. PMID 14535846, 16621625, 9578577. Closed in the default model.
- Fe2+ [mitochondria] + protoporphyrin [mitochondria] → 2 H+ [cytosol] + heme [mitochondria]. MAR04758 (EC 4.99.1.1), encoded by FECH. PMID 11175906, 11215517, 11853551, 11947230, 1624416, 182145, 2310748, 3196293, 3702737, 406931, 6425295, 7309736, 8818224, 9712849, 9808757.
- biliverdin + H+ + NADH → bilirubin + NAD+ in the cytosol. MAR04764 (EC 1.3.1.24), encoded by BLVRB or BLVRA.
- 4 H+ + uroporphyrinogen I → 4 CO2 + coproporphyrinogen I in the cytosol. MAR04772 (EC 4.1.1.37), encoded by UROD. PMID 17360334.
- coproporphyrin I + 6 H+ ⇌ coproporphyrinogen I in the cytosol. MAR04773, no gene assigned. PMID 11281297.
- biliverdin + H+ + NADPH → bilirubin + NADP+ in the cytosol. MAR08634 (EC 1.5.1.30, 1.3.1.24), encoded by BLVRB or BLVRA.
- 4 Fe2+ + 4 H+ + O2 → 4 Fe3+ + 2 H2O in the extracellular. MAR03991 (EC 1.16.3.1), encoded by CP or HPS3 or FXN or FTH1 or FTMT. PMID 16405854, 2154449, 9162052, 9722559. Closed in the default model.
- ascorbate + 2 Fe3+ → dehydroascorbic acid + 2 Fe2+ + 2 H+ in the extracellular. MAR06395 (EC 1.-.-.-), encoded by CYBRD1.

Subsystem: Porphyrin metabolism